KBase model GCF_000166395.1: Alanine, aspartate and glutamate metabolism
Organism: Leadbetterella byssophila DSM 17132
16 reactions and 24 genes.
The model file names no subsystems; reactions are grouped by the subsystem or pathway that their identifiers have in BiGG, VMH, KEGG or MetaCyc, so a group may be only a fragment of its pathway.

reaction | equation | compartment | EC | gene rule | PMID
Succinate-semialdehyde:NADP+ oxidoreductase | H2O + NADP + 4-Oxobutanoate => NADPH + Succinate + 2 H+ | cytosol | 1.2.1.16, 1.2.1.79 | LBYS_RS01105 | -
(S)-1-pyrroline-5-carboxylate:NAD+ oxidoreductase | 2 H2O + NAD + 1-Pyrroline-5-carboxylate <=> NADH + L-Glutamate + H+ | cytosol | 1.5.1.12 | LBYS_RS15690 | -
L-glutamine:D-fructose-6-phosphate isomerase (deaminating) | L-Glutamine + D-fructose-6-phosphate <=> L-Glutamate + D-Glucosamine phosphate | cytosol | 2.6.1.16 | LBYS_RS15980 | -
L-Glutamate:NAD+ oxidoreductase (deaminating) | H2O + NAD + L-Glutamate <=> NADH + NH3 + 2-Oxoglutarate + H+ | cytosol | 1.4.1.2, 1.4.1.3, 1.4.1.4 | LBYS_RS13940 | -
L-Glutamate:NADP+ oxidoreductase (deaminating) | H2O + NADP + L-Glutamate <=> NADPH + NH3 + 2-Oxoglutarate + H+ | cytosol | 1.4.1.3, 1.4.1.4 | LBYS_RS13940 and LBYS_RS06260 | -
L-Aspartate:2-oxoglutarate aminotransferase | 2-Oxoglutarate + L-Aspartate <=> L-Glutamate + Oxaloacetate | cytosol | 2.6.1.1 | LBYS_RS13675 and LBYS_RS05350 and LBYS_RS09920 and LBYS_RS13150 and LBYS_RS05390 and LBYS_RS07955 | -
L-Glutamate:ammonia ligase (ADP-forming) | ATP + NH3 + L-Glutamate => ADP + Phosphate + L-Glutamine + H+ | cytosol | 6.3.1.2 | LBYS_RS04390 or LBYS_RS05670 | -
L-aspartate:L-glutamine amido-ligase (AMP-forming) | H2O + ATP + L-Aspartate + L-Glutamine => PPi + AMP + L-Glutamate + 2 H+ + L-Asparagine | cytosol | 6.3.5.4 | LBYS_RS00405 | -
L-Glutamate:NADP+ oxidoreductase (transaminating) | NADP + 2 L-Glutamate <=> NADPH + 2-Oxoglutarate + L-Glutamine + H+ | cytosol | 1.4.1.13 | LBYS_RS06845 and LBYS_RS07685 and LBYS_RS06925 and LBYS_RS07680 | -
L-Glutamine amidohydrolase | H2O + L-Glutamine => NH3 + L-Glutamate | cytosol | 3.5.1.2, 3.5.1.38, 6.3.5.4 | LBYS_RS07875 | -
L-Asparagine amidohydrolase | H2O + L-Asparagine => NH3 + L-Aspartate | cytosol | 3.5.1.1, 3.5.1.38 | LBYS_RS02155 | -
L-Aspartic acid:oxygen oxidoreductase (deaminating) | H2O + O2 + L-Aspartate => NH3 + H2O2 + Oxaloacetate | cytosol | 1.4.3.16, 1.4.3.2 | LBYS_RS02360 | -
L-Citrulline:L-aspartate ligase (AMP-forming) | ATP + L-Aspartate + Citrulline <=> PPi + AMP + 2 H+ + L-Argininosuccinate | cytosol | 6.3.4.5 | LBYS_RS11345 | -
2-(Nomega-L-arginino)succinate arginine-lyase (fumarate-forming) | L-Argininosuccinate <=> L-Arginine + Fumarate | cytosol | 4.3.2.1 | LBYS_RS14580 | -
Succinate-semialdehyde:NAD+ oxidoreductase | H2O + NAD + 4-Oxobutanoate => NADH + Succinate + 2 H+ | cytosol | 1.2.1.16, 1.2.1.24 | LBYS_RS01105 | -
L-Alanine:NAD+ oxidoreductase (deaminating) | H2O + NAD + L-Alanine <=> NADH + NH3 + Pyruvate + H+ | cytosol | 1.4.1.1 | LBYS_RS08310 | -

Genes: LBYS_RS01105, LBYS_RS02360, LBYS_RS00405, LBYS_RS14580, LBYS_RS15980, LBYS_RS15690, LBYS_RS13940, LBYS_RS04390, LBYS_RS05670, LBYS_RS07875, LBYS_RS06260, LBYS_RS08310, LBYS_RS13675, LBYS_RS05350, LBYS_RS09920, LBYS_RS13150, LBYS_RS05390, LBYS_RS07955, LBYS_RS11345, LBYS_RS06845, LBYS_RS07685, LBYS_RS06925, LBYS_RS07680, LBYS_RS02155